# Phenylalanine, tyrosine and tryptophan biosynthesis - Microbacterium sp. CGR1
KEGG pathway mim00400
Organism: Microbacterium sp. CGR1 (Prokaryotes > Bacteria > Actinomycetota > Microbacterium)
Derived from the reference map by orthology, which does not show that the pathway is active here.
Class: Metabolism > Amino acid metabolism

Shikimate pathway, phosphoenolpyruvate + erythrose-4P => chorismate (module M00022, complete in this genome)
1. Phosphoenolpyruvate + D-Erythrose 4-phosphate => 2-Dehydro-3-deoxy-D-arabino-heptonate 7-phosphate. Phosphoenolpyruvate + D-Erythrose 4-phosphate + H2O <=> 2-Dehydro-3-deoxy-D-arabino-heptonate 7-phosphate + Orthophosphate (R01826, EC 2.5.1.54). Catalysed by 3-deoxy-7-phosphoheptulonate synthase: AKG07_06215.
2. 2-Dehydro-3-deoxy-D-arabino-heptonate 7-phosphate => 3-Dehydroquinate. 2-Dehydro-3-deoxy-D-arabino-heptonate 7-phosphate <=> 3-Dehydroquinate + Orthophosphate (R03083, EC 4.2.3.4). Catalysed by 3-dehydroquinate synthase: AKG07_04075.
3. 3-Dehydroquinate <=> 3-Dehydroshikimate. 3-Dehydroquinate <=> 3-Dehydroshikimate + H2O (R03084, EC 4.2.1.10). Catalysed by 3-dehydroquinate dehydratase II: AKG07_04070.
4. 3-Dehydroshikimate <=> Shikimate. Shikimate + NADP+ <=> 3-Dehydroshikimate + NADPH + H+ (R02413, EC 1.1.1.25). Catalysed by shikimate dehydrogenase: AKG07_12970.
5. Shikimate => Shikimate 3-phosphate. ATP + Shikimate <=> ADP + Shikimate 3-phosphate (R02412, EC 2.7.1.71). Catalysed by shikimate kinase: AKG07_04080.
6. Shikimate 3-phosphate <=> 5-O-(1-Carboxyvinyl)-3-phosphoshikimate. Phosphoenolpyruvate + Shikimate 3-phosphate <=> Orthophosphate + 5-O-(1-Carboxyvinyl)-3-phosphoshikimate (R03460, EC 2.5.1.19). Catalysed by 3-phosphoshikimate 1-carboxyvinyltransferase: AKG07_01695.
7. 5-O-(1-Carboxyvinyl)-3-phosphoshikimate => Chorismate. 5-O-(1-Carboxyvinyl)-3-phosphoshikimate <=> Chorismate + Orthophosphate (R01714, EC 4.2.3.5). Catalysed by chorismate synthase: AKG07_04085.

Tryptophan biosynthesis, chorismate => tryptophan (module M00023, partly present)
1. Chorismate => Anthranilate. Reaction R00985 or R00986. No gene is listed for this step.
2. Anthranilate <=> N-(5-Phospho-D-ribosyl)anthranilate. N-(5-Phospho-D-ribosyl)anthranilate + Diphosphate <=> Anthranilate + 5-Phospho-alpha-D-ribose 1-diphosphate (R01073, EC 2.4.2.18). Catalysed by anthranilate phosphoribosyltransferase: AKG07_05990.
3. N-(5-Phospho-D-ribosyl)anthranilate <=> 1-(2-Carboxyphenylamino)-1-deoxy-D-ribulose 5-phosphate (R03509, EC 5.3.1.24). Catalysed by phosphoribosyl isomerase A: AKG07_06640.
4. 1-(2-Carboxyphenylamino)-1-deoxy-D-ribulose 5-phosphate <=> Indoleglycerol phosphate. 1-(2-Carboxyphenylamino)-1-deoxy-D-ribulose 5-phosphate <=> Indoleglycerol phosphate + CO2 + H2O (R03508, EC 4.1.1.48). Catalysed by indole-3-glycerol phosphate synthase: AKG07_03940.
5. Indoleglycerol phosphate <=> L-Tryptophan. L-Serine + Indoleglycerol phosphate <=> L-Tryptophan + D-Glyceraldehyde 3-phosphate + H2O (R02722, EC 4.2.1.20). Catalysed by tryptophan synthase alpha chain: AKG07_03930; tryptophan synthase beta chain: AKG07_03935.

Phenylalanine biosynthesis, chorismate => phenylpyruvate => phenylalanine (module M00024, partly present)
1. Chorismate <=> Prephenate (R01715, EC 5.4.99.5). Catalysed by chorismate mutase: AKG07_13245.
2. Prephenate => Phenylpyruvate. Prephenate <=> Phenylpyruvate + H2O + CO2 (R01373, EC 4.2.1.51). Catalysed by prephenate dehydratase: AKG07_10140.
3. Phenylpyruvate <=> L-Phenylalanine. L-Phenylalanine + 2-Oxoglutarate <=> Phenylpyruvate + L-Glutamate (R00694, EC 2.6.1.1, 2.6.1.9). Catalysed by aspartate aminotransferase: AKG07_08430; histidinol-phosphate aminotransferase: AKG07_06660, AKG07_12075.

Tyrosine biosynthesis, chorismate => HPP => tyrosine (module M00025, partly present)
1. Chorismate <=> Prephenate. Reaction R01715 (AKG07_13245), as in step 1 of module M00024.
2. Prephenate <=> 3-(4-Hydroxyphenyl)pyruvate. Prephenate + NAD+ <=> 3-(4-Hydroxyphenyl)pyruvate + CO2 + NADH + H+ (R01728, EC 1.3.1.12). Catalysed by prephenate dehydrogenase: AKG07_06400.
3. 3-(4-Hydroxyphenyl)pyruvate <=> L-Tyrosine. L-Tyrosine + 2-Oxoglutarate <=> 3-(4-Hydroxyphenyl)pyruvate + L-Glutamate (R00734, EC 2.6.1.1, 2.6.1.9). Catalysed by aspartate aminotransferase: AKG07_08430; histidinol-phosphate aminotransferase: AKG07_06660, AKG07_12075.

Further reactions
* L-Arogenate => L-Phenylalanine. L-Arogenate <=> L-Phenylalanine + H2O + CO2 (R00691, EC 4.2.1.51). Catalysed by prephenate dehydratase: AKG07_10140.
* Indoleglycerol phosphate <=> Indole. Indoleglycerol phosphate <=> Indole + D-Glyceraldehyde 3-phosphate (R02340, EC 4.2.1.20). Catalysed by tryptophan synthase alpha chain: AKG07_03930; tryptophan synthase beta chain: AKG07_03935.
* Indole => L-Tryptophan. L-Serine + Indole <=> L-Tryptophan + H2O (R00674, EC 4.2.1.20). Catalysed by tryptophan synthase alpha chain: AKG07_03930; tryptophan synthase beta chain: AKG07_03935.

Modules complete in this genome
* Shikimate pathway, phosphoenolpyruvate + erythrose-4P => chorismate (M00022)
